Path2Models BMID000000140401: Methane metabolism
Organism: Geobacter sp. (strain M18)
30 reactions and 68 genes.
The model assigns no subsystems; reactions are grouped by the KEGG pathway of their KEGG reaction, so a group may be only a fragment of its pathway. Arrows are two-way because the pipeline did not curate directions.

reaction | equation | compartment | EC | gene rule | PMID
ATP:D-fructose-6-phosphate 1-phosphotransferase | H(+) + D-fructofuranose 1,6-bisphosphate(4-) + ADP <-> ATP + beta-D-fructofuranose 6-phosphate(2-) | intracellular | 2.7.1.11 | GM18_2306 or GM18_2688 or GM18_3001 or GM18_1758 or MetaCyc_GHZL_2351_MONOMER or MetaCyc_GHZL_2736_MONOMER or MetaCyc_GHZL_3052_MONOMER | -
D-Fructose-1,6-bisphosphate 1-phosphohydrolase | H2O + D-fructofuranose 1,6-bisphosphate(4-) <-> beta-D-fructofuranose 6-phosphate(2-) + phosphate | intracellular | 3.1.3.11 | GM18_1758 or GM18_2306 or GM18_2688 or GM18_3001 or MetaCyc_GHZL_1794_MONOMER | -
acetyl-CoA:phosphate acetyltransferase | CoA + acetyl phosphate(2-) <-> acetyl-CoA(4-) + phosphate | intracellular | 2.3.1.8 | GM18_1953 or MetaCyc_GHZL_1215_MONOMER or MetaCyc_GHZL_1747_MONOMER or MetaCyc_GHZL_3330_MONOMER or MetaCyc_GHZL_1992_MONOMER | -
Acetate:CoA ligase (AMP-forming) | diphosphate(3-) + AMP + acetyl-CoA(4-) <-> CoA + acetate + ATP | intracellular | 6.2.1.1 | GM18_0958 or MetaCyc_GHZL_984_MONOMER | -
ATP:acetate phosphotransferase | acetyl phosphate(2-) + ADP <-> acetate + ATP | intracellular | 2.7.2.1, 2.7.2.15 | GM18_1952 or MetaCyc_GHZL_433_MONOMER or MetaCyc_GHZL_1991_MONOMER | -
pyruvate:ferredoxin 2-oxidoreductase (CoA-acetylating) | H(+) + CO(2) + reduced ferredoxin + acetyl-CoA(4-) <-> CoA + oxidized ferredoxin + pyruvate | intracellular | 1.2.7.-, 1.2.7.1 | GM18_1972 or GM18_1973 or GM18_1974 or GM18_2359 or GM18_3645 or GM18_3918 or GM18_3919 or GM18_3920 or GM18_0172 or GM18_3272 or MetaCyc_GHZL_178_MONOMER or MetaCyc_GHZL_2832_MONOMER or MetaCyc_GHZL_3326_MONOMER | -
ATP:pyruvate,water phosphotransferase | H2O + pyruvate + ATP <-> 2 H(+) + AMP + phosphoenolpyruvate + phosphate | intracellular | 2.7.9.2 | GM18_3258 | -
2-phospho-D-glycerate hydro-lyase (phosphoenolpyruvate-forming) | H2O + phosphoenolpyruvate <-> 2-phospho-D-glycerate | intracellular | 4.2.1.11 | GM18_3499 or MetaCyc_GHZL_3560_MONOMER | -
2-Phospho-D-glycerate 2,3-phosphomutase | 3-phospho-D-glycerate <-> 2-phospho-D-glycerate | intracellular | 5.4.2.1, 5.4.2.4 | GM18_0586 or GM18_1698 or GM18_4206 or MetaCyc_GHZL_4317_MONOMER or MetaCyc_GHZL_1734_MONOMER or MetaCyc_GHZL_4282_MONOMER | -
ATP:(R)-glycerate 2-phosphotransferase | H(+) + 2-phospho-D-glycerate + ADP <-> D-glycerate + ATP | intracellular | 2.7.1.165, 2.7.1.31 | MetaCyc_GHZL_4149_MONOMER | -
D-Glycerate:NAD+ 2-oxidoreductase | H(+) + NADH(2-) + 3-hydroxypyruvate <-> D-glycerate + NAD(+) | intracellular | 1.1.1.26, 1.1.1.29, 1.1.1.79, 1.1.1.81 | GM18_4073 | -
(S)-malate:NAD+ oxidoreductase | H(+) + NADH(2-) + oxaloacetate <-> NAD(+) + (S)-malate | intracellular | 1.1.1.299, 1.1.1.37, 1.1.1.38 | GM18_2787 | -
(S)-Malate:CoA ligase (ADP-forming) | CoA + ATP + (S)-malate <-> (S)-malyl-CoA + ADP + phosphate | intracellular | 6.2.1.9 | MetaCyc_GHZL_3329_MONOMER | -
(3S)-3-carboxy-3-hydroxypropanoyl-CoA glyoxylate-lyase (acetyl-CoA-forming) | acetyl-CoA(4-) + glyoxylate <-> (S)-malyl-CoA | intracellular | 4.1.3.24 | MetaCyc_GHZL_4366_MONOMER | -
3-Phospho-D-glycerate:NAD+ 2-oxidoreductase | H(+) + NADH(2-) + 3-phospho-hydroxypyruvate <-> 3-phospho-D-glycerate + NAD(+) | intracellular | 1.1.1.95 | GM18_2262 or MetaCyc_GHZL_2307_MONOMER | -
Formate:NAD+ oxidoreductase | formate + NAD(+) <-> NADH(2-) + CO(2) | intracellular | 1.2.1.2 | GM18_1962 or GM18_1963 or GM18_2758 or GM18_4384 or GM18_3696 or MetaCyc_GHZL_2001_MONOMER or MetaCyc_GHZL_2806_MONOMER | -
formate:NADP+ oxidoreductase | formate + NADP(+) <-> CO(2) + NADPH | intracellular | 1.2.1.2, 1.2.1.43 | GM18_3696 or GM18_1962 or GM18_1963 or GM18_2758 or GM18_4384 or MetaCyc_GHZL_2001_MONOMER or MetaCyc_GHZL_2806_MONOMER | -
phosphate:oxaloacetate carboxy-lyase (adding phosphate;phosphoenolpyruvate-forming) | H(+) + oxaloacetate + phosphate <-> CO(2) + H2O + phosphoenolpyruvate | intracellular | 4.1.1.31 | GM18_3618 or GM18_3619 | -
methanol:NAD+ oxidoreductase | H(+) + NADH(2-) + formaldehyde <-> methanol + NAD(+) | intracellular | 1.1.1.244 | GM18_3943 | -
Methanol:oxygen oxidereductase | hydrogen peroxide + formaldehyde <-> methanol + dioxygen | intracellular | 1.1.3.13 | GM18_3943 | -
methanol:ferricytochrome-c oxidoreductase | 2 H(+) + 2 ferrocytochrome c + formaldehyde <-> methanol + 2 ferricytochrome c | intracellular | 1.1.2.7 | GM18_3943 | -
Coenzyme B:coenzyme M:methanophenazine oxidoreductase | methanophenazine + coenzyme M + Coenzyme B <-> CoM-S-S-CoB(4-) + dihydromethanophenazine | intracellular | 1.8.98.1 | GM18_0026 or GM18_0027 or GM18_0028 or GM18_3237 or GM18_3238 or GM18_3239 | -
O-phospho-L-serine phosphohydrolase | H2O + O-phospho-L-serine <-> L-serine + phosphate | intracellular | 3.1.3.2, 3.1.3.26, 3.1.3.3, 3.1.3.8 | - | -
5,10-Methylenetetrahydrofolate:glycine hydroxymethyltransferase | (6R)-5,10-methylenetetrahydrofolate + H2O + glycine <-> L-serine + (6S)-5,6,7,8-tetrahydrofolate | intracellular | 2.1.2.1 | GM18_3073 or GM18_0487 or MetaCyc_GHZL_3127_MONOMER | -
5,10-methylenetetrahydromethanopterin:glycine hydroxymethyltransferase | H2O + glycine + 5,10-methylenetetrahydromethanopterin(3-) <-> L-serine + 5,6,7,8-tetrahydromethanopterin(3-) | intracellular | 2.1.2.-, 2.1.2.1 | GM18_3073 | -
L-Serine:glyoxylate aminotransferase | L-serine + glyoxylate <-> glycine + 3-hydroxypyruvate | intracellular | 2.6.1.45 | GM18_3073 or MetaCyc_GHZL_3684_MONOMER | -
3-Phosphoserine:2-oxoglutarate aminotransferase | 2-oxoglutarate + O-phospho-L-serine <-> 3-phospho-hydroxypyruvate + L-glutamate | intracellular | 2.6.1.52 | - | -
Hydrogen:Coenzyme F420 oxidoreductase | H(+) + reduced coenzyme F420 <-> H(+) + coenzyme gamma-F420-2(4-) + H2 | intracellular | 1.12.98.1 | MetaCyc_GHZL_2300_MONOMER | -
D-fructose-1,6-bisphosphate D-glyceraldehyde-3-phosphate-lyase (glycerone-phosphate-forming) | D-fructofuranose 1,6-bisphosphate(4-) <-> D-glyceraldehyde 3-phosphate + glycerone phosphate | intracellular | 4.1.2.13 | - | -
S-(hydroxymethyl)glutathione synthase | formaldehyde + glutathione <-> S-(hydroxymethyl)glutathione(1-) | intracellular | 4.4.1.22 | - | -